Glycine, serine, alanine, and threonine metabolism in Streptococcus agalactiae STIR CD 21
Subsystem of AGORA2 Streptococcus agalactiae STIR CD 21, a genome-scale metabolic model of Streptococcus agalactiae STIR CD 21, version 2.01. It holds 16 reactions and 17 genes.

reaction | equation | compartment | EC | gene rule | PMID
O3-Acetyl-L-serine acetate-lyase (adding 3,4-dihydroxypyridin-1-yl) | 3,4-Dihydroxypyridine + O-Acetyl-L-serine ⇌ 3-(3,4-Dihydroxypyridin-1-yl)-L-alanine + Acetate + 2 H+ | cytosol | - | SAG0125_RS121380 or WP_000262522.1 | -
aspartate kinase, irreversible | L-aspartate + ATP → 4-Phospho-L-aspartate + ADP | cytosol | - | 1154849.3.694.peg | -
aspartate-semialdehyde dehydrogenase | L-Aspartate 4-semialdehyde + NADP+ + phosphate ⇌ 4-Phospho-L-aspartate + H+ + NADPH | cytosol | 1.2.1.11 | 1154849.3.2044_2.peg | -
choline dehydrogenase | Choline + NAD+ → betaine aldehyde + H+ + NADH | cytosol | 1.1.1.-, 1.1.1.1 | SAG0125_RS116360 or SAG0125_RS116355 or QOR44_RS07990 [WP_001200719.1] | -
glycine cleavage complex | S-Aminomethyldihydrolipoylprotein + 5,6,7,8-Tetrahydrofolate → Dihydrolipolprotein + 5,10-Methylenetetrahydrofolate + Ammonium | cytosol | 2.1.2.10 | SAG0125_RS116485 or WP_000685111.1 | -
Glycine Hydroxymethyltransferase, Reversible | L-serine + 5,6,7,8-Tetrahydrofolate ⇌ Glycine + H2O + 5,10-Methylenetetrahydrofolate | cytosol | 2.1.2.1 | 1154849.3.2024.peg | -
Threonine Aldolase | L-threonine ⇌ Acetaldehyde + Glycine | cytosol | 4.1.2.5 | 1154849.3.1404.peg | -
glycerate dehydrogenase | H+ + 3-hydroxypyruvate + NADH ⇌ D-glycerate + NAD+ | cytosol | 1.1.1.29 | SAG0125_RS114645 or SAG0125_RS114645 or SAG0125_RS114645 | -
Glycerate dehydrogenase (NADP) | H+ + 3-hydroxypyruvate + NADPH ⇌ D-glycerate + NADP+ | cytosol | 1.1.1.79, 1.1.1.81 | SAG0125_RS114645 or SAG0125_RS114645 | -
homoserine dehydrogenase (NADH) | L-homoserine + NAD+ ⇌ L-Aspartate 4-semialdehyde + H+ + NADH | cytosol | 1.1.1.3 | 1154849.3.11.peg | -
homoserine dehydrogenase (NADPH) | L-homoserine + NADP+ ⇌ L-Aspartate 4-semialdehyde + H+ + NADPH | cytosol | 1.1.1.3 | 1154849.3.11.peg | -
homoserine kinase | ATP + L-homoserine → ADP + H+ + O-phosphonato-L-homoserine(2-) | cytosol | 2.7.1.39 | 1154849.3.12_6.peg | -
Threonine Synthase | H2O + O-phosphonato-L-homoserine(2-) → phosphate + L-threonine | cytosol | 4.2.3.1 | 1154849.3.1100.peg | -
L-Threonine Deaminase | L-threonine → 2-Oxobutanoate + Ammonium | cytosol | 4.3.1.19 | - | -
Phosphoserine Transaminase | 3-phosphonatooxypyruvate(3-) + L-glutamate → 2-Oxoglutarate + O-Phospho-L-serine | cytosol | 2.6.1.52 | 1154849.3.441_2.peg | -
Phosphoserine Phosphatase (L-Serine) | H2O + O-Phospho-L-serine → phosphate + L-serine | cytosol | 3.1.3.3 | 1154849.3.405_4.peg | -

Genes: SAG0125_RS121380, WP_000262522.1, 1154849.3.2044_2.peg, 1154849.3.694.peg, SAG0125_RS116360, SAG0125_RS116355, QOR44_RS07990, SAG0125_RS116485, WP_000685111.1, 1154849.3.2024.peg, SAG0125_RS114645, 1154849.3.11.peg, 1154849.3.12_6.peg, 1154849.3.441_2.peg, 1154849.3.405_4.peg, 1154849.3.1404.peg, 1154849.3.1100.peg